# Cardiolipin Biosynthesis CL(14:1(11Z)/16:0/16:0/22:1(11Z)) (SMP0009115, PW009973)

Organism: Saccharomyces cerevisiae
Category: Metabolic

## Description
The biosynthesis of cardiolipin (CL) begins in the endoplasmic reticulum. Glycerone phosphate interacts with an NADPH resulting in the release of NADP and glycerol 3-phosphate. Glycerol 3-phosphate reacts with glycerol-3-phosphate O-acyltransferase resulting in the release of 1-acyl-sn-glycerol 3-phosphate (lysophosphatidic acid or LysoPA). The resulting compound reacts with an acyl-CoA via lysophosphatidate acyltransferase, resulting in the release of a phosphatidic acid (PA or 1,2-diacyl-sn-glycerol 3-phosphate). Phosphatidic acid is transported to the mitochondrial outer membrane. Once in, it gets transported into the mitochondrial inner membrane. The phosphatidic acid reacts with cytidine triphosphate through a phosphatidate cytidyltransferase resulting in the release of a CDP-diacylglycerol (CDP-DG). The resulting compound reacts with a glycerol 3-phosphate through a CDP-diacylglycerol-glycerol-3-phosphate 3-phosphatidyltransferase resulting in the release of cytidine monophosphate and phosphatidylglycerophosphate (PGP). PGP reacts with phosphatidylglycerophosphatase GEP4 resulting in the release of phosphatidylglycerol (PG). PG reacts with a CDP-DG through a cardiolipin synthase resulting in the release of CL and cytidine monophosphate. Cardiolipin remodelling begins with the removal of an acyl chain to form 1-monolysocardiolipin (1-MLCL) via the lipase Cld1p. This is followed by the enzyme Taz1p transferring an acyl chain from a phospholipid (e.g. phosphatidylcholine) to reform cardiolipin.

## Proteins
Glycerol-3-phosphate O-acyltransferase 2 (GPT2, P36148); Glycerol-3-phosphate O-acyltransferase 1 (SCT1, P32784); acyl-CoA:lyso-phospholipid acyltransferase (ALE1, Q08548); Probable 1-acyl-sn-glycerol-3-phosphate acyltransferase (SLC1, P33333); Lipase 4 (TGL4, P36165); Lysophosphatidic acid:oleoyl-CoA acyltransferase 1 (LOA1, Q06508); Lipase 5 (TGL5, Q12043); CDP-diacylglycerol--glycerol-3-phosphate 3-phosphatidyltransferase (PGS1, P25578); Phosphatidate cytidylyltransferase, mitochondrial (TAM41, P53230); Phosphatidylglycerophosphatase GEP4, mitochondrial (GEP4, P38812); Protein UPS1, mitochondrial (UPS1, Q05776); Mitochondrial distribution and morphology protein 34 (MDM34, P53083); Phosphatidate cytidylyltransferase (CDS1, P38221); Mitochondrial distribution and morphology protein 35 (MDM35, O60200); Maintenance of mitochondrial morphology protein 1 (MMM1, P41800); Mitochondrial distribution and morphology protein 10 (MDM10, P18409); Mitochondrial distribution and morphology protein 12 (MDM12, Q92328); Cardiolipin synthase (CMP-forming) (CRD1, Q07560); lipase Cldp1 (CENPK1137D_3078, N1P9W4); transacylase Taz1p (CENPK1137D_1833, N1NWI7)

## Metabolites
(2E)-Hexadecenoyl-CoA; 1-MLCL(0:0/16:0/16:0/16:0); 1-palmitoylglycerol 3-phosphate; 2-MLCL(16:0/16:0/16:0/0:0); CDP-DG(14:1(11Z)/16:0); CDP-DG(16:0/16:0); CL(14:1(11Z)/16:0/16:0/22:1(11Z)); Coenzyme A; Cytidine monophosphate; Cytidine triphosphate; Glycerol 3-phosphate; Glycerone phosphate; Hydrogen Ion; NADP; NADPH; PA(14:1(11Z)/16:0); PG(14:1(11Z)/16:0); PGP(14:1(11Z)/16:0); Palmityl-CoA; Phosphate; Pyrophosphate; Water

## Steps
1. Hydrogen Ion + Glycerone phosphate + NADPH => NADP + Glycerol 3-phosphate
2. (2E)-Hexadecenoyl-CoA + Glycerol 3-phosphate => Coenzyme A + 1-palmitoylglycerol 3-phosphate; catalyst: Glycerol-3-phosphate O-acyltransferase (GPT2, SCT1)
3. Palmityl-CoA + 1-palmitoylglycerol 3-phosphate => Coenzyme A + PA(14:1(11Z)/16:0); catalyst: oleoyl-CoA: lysophosphatidate acyltransferase (LOA1, ALE1, TGL4, SLC1, TGL5)
4. Transport: PA(14:1(11Z)/16:0) [Mitochondrial Outer Membrane] => PA(14:1(11Z)/16:0) [Inner Membrane]; transporter: Ups1/Mdm35p heterodimer (UPS1, MDM35)
5. Transport: PA(14:1(11Z)/16:0) [Endoplasmic Reticulum] => PA(14:1(11Z)/16:0) [Mitochondrial Outer Membrane]; transporter: ERMES COMPLEX (MMM1, MDM12, MDM10, MDM34)
6. PA(14:1(11Z)/16:0) + Cytidine triphosphate + Hydrogen Ion => CDP-DG(14:1(11Z)/16:0) + Pyrophosphate; catalyst: Phosphatidate cytidylyltransferase (CDS1, TAM41); EC 2.7.7.41
7. CDP-DG(14:1(11Z)/16:0) + Glycerol 3-phosphate => Cytidine monophosphate + PGP(14:1(11Z)/16:0) + Hydrogen Ion; catalyst: CDP-diacylglycerol--glycerol-3-phosphate 3-phosphatidyltransferase (PGS1); EC 2.7.8.5
8. Water + PGP(14:1(11Z)/16:0) => PG(14:1(11Z)/16:0) + Phosphate; catalyst: Phosphatidylglycerophosphatase GEP4, mitochondrial (GEP4); EC 3.1.3.27
9. PG(14:1(11Z)/16:0) + CDP-DG(16:0/16:0) => Cytidine monophosphate + CL(14:1(11Z)/16:0/16:0/22:1(11Z)) + Hydrogen Ion; catalyst: Cardiolipin synthase (CMP-forming) (CRD1); EC 2.7.8.41
10. CL(14:1(11Z)/16:0/16:0/22:1(11Z)) => CL(14:1(11Z)/16:0/16:0/22:1(11Z)) (the change is not specified)
11. CL(14:1(11Z)/16:0/16:0/22:1(11Z)) => 1-MLCL(0:0/16:0/16:0/16:0); catalyst: lipase Cldp1 (CENPK1137D_3078)
12. 1-MLCL(0:0/16:0/16:0/16:0) => 2-MLCL(16:0/16:0/16:0/0:0)
13. 2-MLCL(16:0/16:0/16:0/0:0) => 2-MLCL(16:0/16:0/16:0/0:0) (the change is not specified)
14. 2-MLCL(16:0/16:0/16:0/0:0) => CL(14:1(11Z)/16:0/16:0/22:1(11Z)); catalyst: transacylase Taz1p (CENPK1137D_1833)